A KEGG organism pathway
Organism: Virgibacillus phasianinus (Prokaryotes > Bacteria > Bacilli > Virgibacillus) (part 4 of 8)
Genes are placed on KEGG's reference pathway by orthology. The organism may not use every step.

## Reaction sequence 51 (genes listed for only part of it)
(5) Adenosyl cobinamide phosphate <=> Adenosine-GDP-cobinamide. Adenosyl cobinamide phosphate + GTP <=> Adenosine-GDP-cobinamide + Diphosphate (R05222, EC 2.7.7.62). Catalysed by adenosylcobinamide kinase / adenosylcobinamide-phosphate guanylyltransferase: CFK37_06615.
(6) New starting compound: Dimethylbenzimidazole <=> N1-(5-Phospho-alpha-D-ribosyl)-5,6-dimethylbenzimidazole. Reaction R04148. No gene is listed for this step.
(7) N1-(5-Phospho-alpha-D-ribosyl)-5,6-dimethylbenzimidazole <=> alpha-Ribazole. N1-(5-Phospho-alpha-D-ribosyl)-5,6-dimethylbenzimidazole + H2O <=> alpha-Ribazole + Orthophosphate (R04594, EC 3.1.3.73). Catalysed by alpha-ribazole phosphatase: CFK37_06600.
(8) Adenosine-GDP-cobinamide + alpha-Ribazole <=> Cobamide coenzyme. Cobamide coenzyme + GMP <=> Adenosine-GDP-cobinamide + alpha-Ribazole (R05223, EC 2.7.8.26). Catalysed by adenosylcobinamide-GDP ribazoletransferase: CFK37_06605.

## Reaction sequence 52 (genes listed for only part of it)
(1) Malonyl-[acyl-carrier protein] <=> Malonyl-[acp] methyl ester. Reaction R09543. No gene is listed for this step.
(2) Malonyl-[acp] methyl ester <=> 3-Ketoglutaryl-[acp] methyl ester. Malonyl-[acp] methyl ester + Malonyl-[acyl-carrier protein] <=> 3-Ketoglutaryl-[acp] methyl ester + CO2 + Acyl-carrier protein (R10115, EC 2.3.1.179). Catalysed by 3-oxoacyl-[acyl-carrier-protein] synthase II: fabF, CFK37_16750.
(3) 3-Ketoglutaryl-[acp] methyl ester <=> 3-Hydroxyglutaryl-[acp] methyl ester. 3-Ketoglutaryl-[acp] methyl ester + NADPH + H+ <=> 3-Hydroxyglutaryl-[acp] methyl ester + NADP+ (R10116, EC 1.1.1.100). Catalysed by 3-oxoacyl-[acyl-carrier protein] reductase: CFK37_09165, CFK37_10605, CFK37_10960, CFK37_15530, CFK37_15840, CFK37_18535.
(4) 3-Hydroxyglutaryl-[acp] methyl ester <=> Enoylglutaryl-[acp] methyl ester. 3-Hydroxyglutaryl-[acp] methyl ester <=> Enoylglutaryl-[acp] methyl ester + H2O (R10117, EC 4.2.1.59). Catalysed by 3-hydroxyacyl-[acyl-carrier-protein] dehydratase: fabZ.
(5) Enoylglutaryl-[acp] methyl ester <=> Glutaryl-[acp] methyl ester. Enoylglutaryl-[acp] methyl ester + NADPH + H+ <=> Glutaryl-[acp] methyl ester + NADP+ (R10118, EC 1.3.1.10). Catalysed by enoyl-[acyl-carrier protein] reductase I: CFK37_11205.
(6) Glutaryl-[acp] methyl ester <=> 3-Ketopimeloyl-[acp] methyl ester. Glutaryl-[acp] methyl ester + Malonyl-[acyl-carrier protein] <=> 3-Ketopimeloyl-[acp] methyl ester + CO2 + Acyl-carrier protein (R10119, EC 2.3.1.179). Catalysed by 3-oxoacyl-[acyl-carrier-protein] synthase II: fabF, CFK37_16750.
(7) 3-Ketopimeloyl-[acp] methyl ester <=> 3-Hydroxypimeloyl-[acp] methyl ester. 3-Ketopimeloyl-[acp] methyl ester + NADPH + H+ <=> 3-Hydroxypimeloyl-[acp] methyl ester + NADP+ (R10120, EC 1.1.1.100). Catalysed by 3-oxoacyl-[acyl-carrier protein] reductase: CFK37_09165, CFK37_10605, CFK37_10960, CFK37_15530, CFK37_15840, CFK37_18535.
(8) 3-Hydroxypimeloyl-[acp] methyl ester <=> Enoylpimeloyl-[acp] methyl ester. 3-Hydroxypimeloyl-[acp] methyl ester <=> Enoylpimeloyl-[acp] methyl ester + H2O (R10121, EC 4.2.1.59). Catalysed by 3-hydroxyacyl-[acyl-carrier-protein] dehydratase: fabZ.
(9) Enoylpimeloyl-[acp] methyl ester <=> Pimeloyl-[acyl-carrier protein] methyl ester. Enoylpimeloyl-[acp] methyl ester + NADPH + H+ <=> Pimeloyl-[acyl-carrier protein] methyl ester + NADP+ (R10122, EC 1.3.1.10). Catalysed by enoyl-[acyl-carrier protein] reductase I: CFK37_11205.
(10) Pimeloyl-[acyl-carrier protein] methyl ester <=> Pimeloyl-[acyl-carrier protein]. Reaction R09725. No gene is listed for this step.

## Reaction sequence 53 (genes listed for only part of it)
(1) Sulfur-carrier protein <=> Adenylyl-[sulfur-carrier protein]. Sulfur-carrier protein + ATP <=> Adenylyl-[sulfur-carrier protein] + Diphosphate (R07459, EC 2.7.7.73). Catalysed by sulfur carrier protein ThiS adenylyltransferase: CFK37_18000.
(2) Adenylyl-[sulfur-carrier protein] <=> Thiocarboxy-[sulfur-carrier protein]. [Enzyme]-S-sulfanylcysteine + Adenylyl-[sulfur-carrier protein] + Reduced acceptor <=> AMP + Thiocarboxy-[sulfur-carrier protein] + [Enzyme]-cysteine + Acceptor (R07461, EC 2.8.1.4). Catalysed by tRNA uracil 4-sulfurtransferase: CFK37_12725.
(3) New starting compound: Glycine <=> Iminoglycine. Glycine + Oxygen <=> Iminoglycine + Hydrogen peroxide (R07463, EC 1.4.3.19). Catalysed by glycine oxidase: thiO (CFK37_18015).
(4) 1-Deoxy-D-xylulose 5-phosphate + Iminoglycine + Thiocarboxy-[sulfur-carrier protein] <=> 2-[(2R,5Z)-2-Carboxy-4-methylthiazol-5(2H)-ylidene]ethyl phosphate. 1-Deoxy-D-xylulose 5-phosphate + Iminoglycine + Thiocarboxy-[sulfur-carrier protein] <=> 2-[(2R,5Z)-2-Carboxy-4-methylthiazol-5(2H)-ylidene]ethyl phosphate + Sulfur-carrier protein + 2 H2O (R10247, EC 2.8.1.10). Catalysed by thiazole synthase: CFK37_18005.
(5) 2-[(2R,5Z)-2-Carboxy-4-methylthiazol-5(2H)-ylidene]ethyl phosphate <=> 2-(2-Carboxy-4-methylthiazol-5-yl)ethyl phosphate (R09977, EC 5.3.99.10). Catalysed by thiazole tautomerase (transcriptional regulator TenI): CFK37_18020.
(6) New starting compound: Aminoimidazole ribotide <=> 4-Amino-2-methyl-5-(phosphooxymethyl)pyrimidine. Reaction R03472. No gene is listed for this step.
(7) 4-Amino-2-methyl-5-(phosphooxymethyl)pyrimidine <=> 4-Amino-5-hydroxymethyl-2-methylpyrimidine diphosphate. Reaction R04509 (thiD), as in step 3 of reaction sequence 39.
(8) 4-Amino-5-hydroxymethyl-2-methylpyrimidine diphosphate + 2-(2-Carboxy-4-methylthiazol-5-yl)ethyl phosphate <=> Thiamin monophosphate. 4-Amino-5-hydroxymethyl-2-methylpyrimidine diphosphate + 2-(2-Carboxy-4-methylthiazol-5-yl)ethyl phosphate <=> Thiamin monophosphate + Diphosphate + CO2 (R10712, EC 2.5.1.3). Catalysed by thiamine-phosphate pyrophosphorylase: CFK37_04700.
(9) Thiamin monophosphate <=> Thiamin diphosphate. ATP + Thiamin monophosphate <=> ADP + Thiamin diphosphate (R00617, EC 2.7.4.16). Catalysed by thiamine-monophosphate kinase: thiL (CFK37_03035).

## Reaction sequence 54 (genes listed for only part of it)
(1) L-Aspartate <=> 4-Phospho-L-aspartate. Reaction R00480 (CFK37_15590, CFK37_17150, CFK37_17350, CFK37_18775), as in step 1 of reaction sequence 9.
(2) 4-Phospho-L-aspartate <=> L-Aspartate 4-semialdehyde. Reaction R02291 (CFK37_17355), as in step 2 of reaction sequence 9.
(3) L-Aspartate 4-semialdehyde <=> (2S,4S)-4-Hydroxy-2,3,4,5-tetrahydrodipicolinate. L-Aspartate 4-semialdehyde + Pyruvate <=> (2S,4S)-4-Hydroxy-2,3,4,5-tetrahydrodipicolinate + H2O (R10147, EC 4.3.3.7). Catalysed by 4-hydroxy-tetrahydrodipicolinate synthase: dapA (CFK37_09315), CFK37_10880, CFK37_15585, CFK37_17360.
(4) (2S,4S)-4-Hydroxy-2,3,4,5-tetrahydrodipicolinate <=> 2,3,4,5-Tetrahydrodipicolinate. 2,3,4,5-Tetrahydrodipicolinate + NAD+ + H2O <=> (2S,4S)-4-Hydroxy-2,3,4,5-tetrahydrodipicolinate + NADH + H+ (R04198, EC 1.17.1.8). Catalysed by 4-hydroxy-tetrahydrodipicolinate reductase: CFK37_17365. Alternatively: 2,3,4,5-Tetrahydrodipicolinate + NADP+ + H2O <=> (2S,4S)-4-Hydroxy-2,3,4,5-tetrahydrodipicolinate + NADPH + H+ (R04199, EC 1.17.1.8). Catalysed by 4-hydroxy-tetrahydrodipicolinate reductase: CFK37_17365.
(5) 2,3,4,5-Tetrahydrodipicolinate <=> LL-2,6-Diaminoheptanedioate. LL-2,6-Diaminoheptanedioate + 2-Oxoglutarate <=> 2,3,4,5-Tetrahydrodipicolinate + L-Glutamate + H2O (R07613, EC 2.6.1.83). Catalysed by LL-diaminopimelate aminotransferase: CFK37_02315, CFK37_17345.
(6) LL-2,6-Diaminoheptanedioate <=> meso-2,6-Diaminoheptanedioate. Reaction R02735. No gene is listed for this step.
(7) meso-2,6-Diaminoheptanedioate <=> L-Lysine. meso-2,6-Diaminoheptanedioate <=> L-Lysine + CO2 (R00451, EC 4.1.1.20). Catalysed by diaminopimelate decarboxylase: lysA (CFK37_14595).

## Reaction sequence 55 (genes listed for only part of it)
(1) L-Leucine <=> 4-Methyl-2-oxopentanoate. L-Leucine + 2-Oxoglutarate <=> 4-Methyl-2-oxopentanoate + L-Glutamate (R01090, EC 2.6.1.42). Catalysed by branched-chain amino acid aminotransferase: CFK37_17180.
(2) 4-Methyl-2-oxopentanoate + Enzyme N6-(lipoyl)lysine => [Dihydrolipoyllysine-residue (2-methylpropanoyl)transferase] S-(3-methylbutanoyl)dihydrolipoyllysine. 4-Methyl-2-oxopentanoate + Thiamin diphosphate <=> 3-Methyl-1-hydroxybutyl-ThPP + CO2 (R07601, EC 1.2.4.4). Catalysed by 2-oxoisovalerate dehydrogenase E1 component subunit alpha: pdhA (CFK37_10910), CFK37_14400; 2-oxoisovalerate dehydrogenase E1 component subunit beta: CFK37_10915, CFK37_14405. Then: 3-Methyl-1-hydroxybutyl-ThPP + Enzyme N6-(lipoyl)lysine <=> [Dihydrolipoyllysine-residue (2-methylpropanoyl)transferase] S-(3-methylbutanoyl)dihydrolipoyllysine + Thiamin diphosphate (R07602, EC 1.2.4.4). Catalysed by 2-oxoisovalerate dehydrogenase E1 component subunit alpha: pdhA, CFK37_14400; 2-oxoisovalerate dehydrogenase E1 component subunit beta: CFK37_10915, CFK37_14405.
(3) [Dihydrolipoyllysine-residue (2-methylpropanoyl)transferase] S-(3-methylbutanoyl)dihydrolipoyllysine <=> 3-Methylbutanoyl-CoA + Enzyme N6-(dihydrolipoyl)lysine. 3-Methylbutanoyl-CoA + Enzyme N6-(dihydrolipoyl)lysine <=> CoA + [Dihydrolipoyllysine-residue (2-methylpropanoyl)transferase] S-(3-methylbutanoyl)dihydrolipoyllysine (R04097, EC 2.3.1.168). Catalysed by 2-oxoisovalerate dehydrogenase E2 component (dihydrolipoyl transacylase): CFK37_10920, CFK37_14410.
(4) Enzyme N6-(dihydrolipoyl)lysine <=> Enzyme N6-(lipoyl)lysine. Reaction R07618 (lpdA), as in step 6 of reaction sequence 3.
(5) From the product of step 3: 3-Methylbutanoyl-CoA <=> 3-Methylcrotonyl-CoA. 3-Methylbutanoyl-CoA + FAD <=> 3-Methylcrotonyl-CoA + FADH2 (R04095, EC 1.3.8.7). Catalysed by acyl-CoA dehydrogenase: CFK37_00560.
(6) 3-Methylcrotonyl-CoA <=> 3-Methylglutaconyl-CoA. Reaction R04138. No gene is listed for this step.
(7) 3-Methylglutaconyl-CoA <=> (S)-3-Hydroxy-3-methylglutaryl-CoA. Reaction R02085. No gene is listed for this step.
(8) (S)-3-Hydroxy-3-methylglutaryl-CoA <=> Acetoacetate. (S)-3-Hydroxy-3-methylglutaryl-CoA <=> Acetyl-CoA + Acetoacetate (R01360, EC 4.1.3.4). Catalysed by hydroxymethylglutaryl-CoA lyase: CFK37_10240, CFK37_15270.

## Reaction sequence 56 (genes listed for only part of it)
(1) Phenylacetic acid <=> Phenylacetyl-CoA. ATP + Phenylacetic acid + CoA <=> AMP + Diphosphate + Phenylacetyl-CoA (R02539, EC 6.2.1.30). Catalysed by phenylacetate-CoA ligase: CFK37_07140.
(2) Phenylacetyl-CoA <=> 2-(1,2-Epoxy-1,2-dihydrophenyl)acetyl-CoA. Phenylacetyl-CoA + Oxygen + NADPH + H+ <=> 2-(1,2-Epoxy-1,2-dihydrophenyl)acetyl-CoA + H2O + NADP+ (R09838, EC 1.14.13.149). Catalysed by ring-1,2-phenylacetyl-CoA epoxidase subunit PaaA: paaG (CFK37_07155); ring-1,2-phenylacetyl-CoA epoxidase subunit PaaB: paaH (CFK37_07160); ring-1,2-phenylacetyl-CoA epoxidase subunit PaaC: paaI (CFK37_07165); ring-1,2-phenylacetyl-CoA epoxidase subunit PaaD: paaJ (CFK37_07170).
(3) 2-(1,2-Epoxy-1,2-dihydrophenyl)acetyl-CoA <=> 2-Oxepin-2(3H)-ylideneacetyl-CoA (R09837, EC 5.3.3.18). Catalysed by 2-(1,2-epoxy-1,2-dihydrophenyl)acetyl-CoA isomerase: CFK37_01010, CFK37_07185.
(4) 2-Oxepin-2(3H)-ylideneacetyl-CoA <=> 3-Oxo-5,6-dehydrosuberyl-CoA semialdehyde. Reaction R09836. No gene is listed for this step.
(5) 3-Oxo-5,6-dehydrosuberyl-CoA semialdehyde <=> 3-Oxo-5,6-dehydrosuberyl-CoA. Reaction R09820. No gene is listed for this step.
(6) 3-Oxo-5,6-dehydrosuberyl-CoA <=> 5-Carboxy-2-pentenoyl-CoA. 3-Oxo-5,6-dehydrosuberyl-CoA + CoA <=> 5-Carboxy-2-pentenoyl-CoA + Acetyl-CoA (R09839, EC 2.3.1.223). Catalysed by 2-(1,2-epoxy-1,2-dihydrophenyl)acetyl-CoA isomerase: CFK37_01010, CFK37_07185.
(7) 5-Carboxy-2-pentenoyl-CoA <=> (3S)-3-Hydroxyadipyl-CoA. 5-Carboxy-2-pentenoyl-CoA + H2O <=> (3S)-3-Hydroxyadipyl-CoA (R06942, EC 4.2.1.17). Catalysed by enoyl-CoA hydratase: CFK37_07180.
(8) (3S)-3-Hydroxyadipyl-CoA <=> 3-Oxoadipyl-CoA. (3S)-3-Hydroxyadipyl-CoA + NAD+ <=> 3-Oxoadipyl-CoA + NADH + H+ (R06941, EC 1.1.1.157). Catalysed by 3-hydroxybutyryl-CoA dehydrogenase: CFK37_07190, CFK37_07710.
(9) 3-Oxoadipyl-CoA <=> Succinyl-CoA. Succinyl-CoA + Acetyl-CoA <=> CoA + 3-Oxoadipyl-CoA (R00829, EC 2.3.1.16). Catalysed by acetyl-CoA acyltransferase: CFK37_00555, CFK37_11950.

## Reaction sequence 57 (genes listed for only part of it)
(1) Oxaloacetate + Propanoyl-CoA <=> 2-Methylcitrate. 2-Methylcitrate + CoA <=> Propanoyl-CoA + Oxaloacetate + H2O (R00931, EC 2.3.3.5). Catalysed by 2-methylcitrate synthase: CFK37_12955.
(2) 2-Methylcitrate <=> 2-Methyl-trans-aconitate. Reaction R11263. No gene is listed for this step.
(3) 2-Methyl-trans-aconitate <=> (Z)-But-2-ene-1,2,3-tricarboxylate. Reaction R11264. No gene is listed for this step.
(4) (Z)-But-2-ene-1,2,3-tricarboxylate <=> (2S,3R)-3-Hydroxybutane-1,2,3-tricarboxylate. (2S,3R)-3-Hydroxybutane-1,2,3-tricarboxylate <=> (Z)-But-2-ene-1,2,3-tricarboxylate + H2O (R04425, EC 4.2.1.99). Catalysed by aconitate hydratase A / 2-methylisocitrate dehydratase: acnA, CFK37_16785.
(5) (2S,3R)-3-Hydroxybutane-1,2,3-tricarboxylate <=> Succinate. (2S,3R)-3-Hydroxybutane-1,2,3-tricarboxylate <=> Pyruvate + Succinate (R00409, EC 4.1.3.30). Catalysed by isocitrate/methylisocitrate lyase: CFK37_11850.
(6) Succinate <=> Fumarate. Reaction R02164 (CFK37_13195, CFK37_13200, CFK37_13190), as in step 8 of reaction sequence 3.
(7) Fumarate <=> (S)-Malate. Reaction R01082 (fumC), as in step 9 of reaction sequence 3.
(8) (S)-Malate <=> Oxaloacetate. Reaction R00342 (mdh), as in step 10 of reaction sequence 3. Alternatively: Reaction R00361 (mqo), as in step 10 of reaction sequence 3.

## Reaction sequence 58
(1) L-Glutamine <=> Carbamoyl phosphate. 2 ATP + L-Glutamine + HCO3- + H2O <=> 2 ADP + Orthophosphate + L-Glutamate + Carbamoyl phosphate (R00575, EC 6.3.5.5). Catalysed by carbamoyl-phosphate synthase large subunit: CFK37_04870, CFK37_16055; carbamoyl-phosphate synthase small subunit: CFK37_04875, CFK37_16060.
(2) Carbamoyl phosphate <=> N-Carbamoyl-L-aspartate. Carbamoyl phosphate + L-Aspartate <=> Orthophosphate + N-Carbamoyl-L-aspartate (R01397, EC 2.1.3.2). Catalysed by aspartate carbamoyltransferase catalytic subunit: CFK37_16070.
(3) N-Carbamoyl-L-aspartate <=> (S)-Dihydroorotate. (S)-Dihydroorotate + H2O <=> N-Carbamoyl-L-aspartate (R01993, EC 3.5.2.3). Catalysed by dihydroorotase: CFK37_16065.
(4) (S)-Dihydroorotate <=> Orotate. (S)-Dihydroorotate + NAD+ <=> Orotate + H+ + NADH (R01869, EC 1.3.1.14). Catalysed by dihydroorotate dehydrogenase electron transfer subunit: CFK37_16050; dihydroorotate dehydrogenase (NAD+) catalytic subunit: CFK37_16045.
(5) Orotate + 5-Phospho-alpha-D-ribose 1-diphosphate <=> Orotidine 5'-phosphate. Orotidine 5'-phosphate + Diphosphate <=> Orotate + 5-Phospho-alpha-D-ribose 1-diphosphate (R01870, EC 2.4.2.10). Catalysed by orotate phosphoribosyltransferase: CFK37_16035.
(6) Orotidine 5'-phosphate <=> UMP. Orotidine 5'-phosphate <=> UMP + CO2 (R00965, EC 4.1.1.23). Catalysed by orotidine-5'-phosphate decarboxylase: pyrF (CFK37_16040).

## Reaction sequence 59 (genes listed for only part of it)
(1) Acetyl-CoA <=> Acetoacetyl-CoA. Reaction R00238 (CFK37_07705, CFK37_11295, CFK37_00555, CFK37_11950), as in step 28 of reaction sequence 2.
(2) Acetoacetyl-CoA + Acetyl-CoA <=> (S)-3-Hydroxy-3-methylglutaryl-CoA. (S)-3-Hydroxy-3-methylglutaryl-CoA + CoA <=> Acetyl-CoA + H2O + Acetoacetyl-CoA (R01978, EC 2.3.3.10). Catalysed by hydroxymethylglutaryl-CoA synthase: CFK37_18715.
(3) (S)-3-Hydroxy-3-methylglutaryl-CoA <=> (R)-Mevalonate. Reaction R02082. No gene is listed for this step.
(4) (R)-Mevalonate <=> (R)-5-Phosphomevalonate. ATP + (R)-Mevalonate <=> ADP + (R)-5-Phosphomevalonate (R02245, EC 2.7.1.36). Catalysed by mevalonate kinase: mvk (CFK37_04985).
(5) (R)-5-Phosphomevalonate <=> (R)-5-Diphosphomevalonate. ATP + (R)-5-Phosphomevalonate <=> ADP + (R)-5-Diphosphomevalonate (R03245, EC 2.7.4.2). Catalysed by phosphomevalonate kinase: CFK37_04975.
(6) (R)-5-Diphosphomevalonate <=> Isopentenyl diphosphate. ATP + (R)-5-Diphosphomevalonate <=> ADP + Orthophosphate + Isopentenyl diphosphate + CO2 (R01121, EC 4.1.1.33). Catalysed by diphosphomevalonate decarboxylase: mvaD (CFK37_04980).
(7) Isopentenyl diphosphate <=> Dimethylallyl diphosphate (R01123, EC 5.3.3.2). Catalysed by isopentenyl-diphosphate Delta-isomerase: fni (CFK37_04185).

## Reaction sequence 60 (genes listed for only part of it)
(1) L-Tryptophan <=> L-Formylkynurenine. L-Tryptophan + Oxygen <=> L-Formylkynurenine (R00678, EC 1.13.11.11). Catalysed by tryptophan 2,3-dioxygenase: kynA (CFK37_02335).
(2) L-Formylkynurenine <=> L-Kynurenine. L-Formylkynurenine + H2O <=> Formate + L-Kynurenine (R01959, EC 3.5.1.9). Catalysed by arylformamidase: kynB (CFK37_02330).
(3) L-Kynurenine <=> 3-Hydroxy-L-kynurenine. Reaction R01960. No gene is listed for this step.
(4) 3-Hydroxy-L-kynurenine <=> 3-Hydroxyanthranilate. 3-Hydroxy-L-kynurenine + H2O <=> 3-Hydroxyanthranilate + L-Alanine (R02668, EC 3.7.1.3). Catalysed by kynureninase: kynU (CFK37_02325).
(5) 3-Hydroxyanthranilate <=> 2-Amino-3-carboxymuconate semialdehyde. Reaction R02665. No gene is listed for this step.
(6) 2-Amino-3-carboxymuconate semialdehyde <=> Quinolinate. Quinolinate + H2O <=> 2-Amino-3-carboxymuconate semialdehyde (R04293). Non-enzymatic.
(7) Quinolinate <=> Nicotinate D-ribonucleotide. Reaction R03348 (CFK37_10685), as in step 3 of reaction sequence 24.
(8) Nicotinate D-ribonucleotide <=> Deamino-NAD+. Reaction R03005 (CFK37_13705), as in step 4 of reaction sequence 24.
(9) Deamino-NAD+ <=> NAD+. Reaction R00189 (nadE), as in step 5 of reaction sequence 24.

## Reaction sequence 61 (genes listed for only part of it)
(1) D-Gluconic acid <=> 2-Dehydro-3-deoxy-D-gluconate. Reaction R01538. No gene is listed for this step.
(2) 2-Dehydro-3-deoxy-D-gluconate <=> 2-Dehydro-3-deoxy-6-phospho-D-gluconate. ATP + 2-Dehydro-3-deoxy-D-gluconate <=> ADP + 2-Dehydro-3-deoxy-6-phospho-D-gluconate (R01541, EC 2.7.1.45). Catalysed by 2-dehydro-3-deoxygluconokinase: CFK37_01480, CFK37_10200, CFK37_17660.
(3) 2-Dehydro-3-deoxy-6-phospho-D-gluconate <=> D-Glyceraldehyde 3-phosphate + Pyruvate (R05605, EC 4.1.2.14). Catalysed by 2-dehydro-3-deoxyphosphogluconate aldolase / (4S)-4-hydroxy-2-oxoglutarate aldolase: CFK37_01485, CFK37_10205.
(4) D-Glyceraldehyde 3-phosphate <=> 3-Phospho-D-glyceroyl phosphate. Reaction R01061 (gap, CFK37_13000), as in step 6 of reaction sequence 7. Alternatively: Reaction R01063 (CFK37_13000), as in step 6 of reaction sequence 7.
(5) 3-Phospho-D-glyceroyl phosphate <=> 3-Phospho-D-glycerate. Reaction R01512 (pgk), as in step 7 of reaction sequence 7.

## Reaction sequence 62 (genes listed for only part of it)
(1) L-Methionine <=> S-Adenosyl-L-methionine. Reaction R00177. No gene is listed for this step.
(2) S-Adenosyl-L-methionine <=> S-Adenosyl-L-homocysteine (R10404, EC 2.1.1.-). Catalysed by putative AdoMet-dependent methyltransferase: CFK37_01115, CFK37_07100.
(3) S-Adenosyl-L-homocysteine <=> S-Ribosyl-L-homocysteine. S-Adenosyl-L-homocysteine + H2O <=> S-Ribosyl-L-homocysteine + Adenine (R00194, EC 3.2.2.9). Catalysed by adenosylhomocysteine nucleosidase: mtnN (CFK37_13640), CFK37_17805, CFK37_19390.
(4) S-Ribosyl-L-homocysteine <=> L-Homocysteine. S-Ribosyl-L-homocysteine <=> (S)-4,5-Dihydroxypentane-2,3-dione + L-Homocysteine (R01291, EC 4.4.1.21). Catalysed by S-ribosylhomocysteine lyase: CFK37_01110.
(5) L-Homocysteine <=> L-Cystathionine. O-Acetyl-L-serine + L-Homocysteine <=> L-Cystathionine + Acetate (R10305, EC 2.5.1.134). Catalysed by cystathionine beta-synthase (O-acetyl-L-serine): CFK37_01105.
(6) L-Cystathionine <=> L-Cysteine. L-Cystathionine + H2O <=> L-Cysteine + Ammonia + 2-Oxobutanoate (R01001, EC 4.4.1.1). Catalysed by cystathionine gamma-lyase / homocysteine desulfhydrase: CFK37_01100.

## Reaction sequence 63 (genes listed for only part of it)
(1) UDP <=> dUDP. Reaction R02018 (CFK37_03425, CFK37_14195, CFK37_03420), as in step 7 of reaction sequence 14.
(2) dUDP <=> dUTP. Reaction R02331 (CFK37_14830), as in step 8 of reaction sequence 14.
(3) dUTP <=> dUMP. Reaction R02100. No gene is listed for this step.
(4) dUMP <=> dTMP. dUMP + 5,10-Methylenetetrahydrofolate <=> Dihydrofolate + dTMP (R02101, EC 2.1.1.45). Catalysed by thymidylate synthase: CFK37_15080.
(5) dTMP <=> dTDP. ATP + dTMP <=> ADP + dTDP (R02094, EC 2.7.4.9). Catalysed by dTMP kinase: CFK37_05960.
(6) dTDP <=> dTTP. ATP + dTDP <=> ADP + dTTP (R02093, EC 2.7.4.6). Catalysed by nucleoside-diphosphate kinase: CFK37_14830.

## Reaction sequence 64 (genes listed for only part of it)
(1) Chorismate <=> Anthranilate. Chorismate + Ammonia <=> Anthranilate + Pyruvate + H2O (R00985, EC 4.1.3.27). Catalysed by anthranilate synthase component I: CFK37_04325; anthranilate synthase component II: CFK37_04330. Alternatively: Chorismate + L-Glutamine <=> Anthranilate + Pyruvate + L-Glutamate (R00986, EC 4.1.3.27). Catalysed by anthranilate synthase component I: CFK37_04325; anthranilate synthase component II: CFK37_04330.
(2) Anthranilate <=> N-(5-Phospho-D-ribosyl)anthranilate. N-(5-Phospho-D-ribosyl)anthranilate + Diphosphate <=> Anthranilate + 5-Phospho-alpha-D-ribose 1-diphosphate (R01073, EC 2.4.2.18). Catalysed by anthranilate phosphoribosyltransferase: trpD (CFK37_04335).
(3) N-(5-Phospho-D-ribosyl)anthranilate <=> 1-(2-Carboxyphenylamino)-1-deoxy-D-ribulose 5-phosphate. Reaction R03509. No gene is listed for this step.
(4) 1-(2-Carboxyphenylamino)-1-deoxy-D-ribulose 5-phosphate <=> Indoleglycerol phosphate. Reaction R03508. No gene is listed for this step.
(5) Indoleglycerol phosphate <=> L-Tryptophan. L-Serine + Indoleglycerol phosphate <=> L-Tryptophan + D-Glyceraldehyde 3-phosphate + H2O (R02722, EC 4.2.1.20). Catalysed by tryptophan synthase alpha chain: CFK37_04350; tryptophan synthase beta chain: trpB (CFK37_04345).

## Reaction sequence 65 (genes listed for only part of it)
(1) D-Glucuronate <=> D-Fructuronate (R01482, EC 5.3.1.12). Catalysed by glucuronate isomerase: CFK37_01500.
(2) D-Fructuronate <=> D-Mannonate. Reaction R02454. No gene is listed for this step.
(3) D-Mannonate <=> 2-Dehydro-3-deoxy-D-gluconate. D-Mannonate <=> 2-Dehydro-3-deoxy-D-gluconate + H2O (R05606, EC 4.2.1.8). Catalysed by mannonate dehydratase: uxuA (CFK37_01495).
(4) 2-Dehydro-3-deoxy-D-gluconate <=> 2-Dehydro-3-deoxy-6-phospho-D-gluconate. Reaction R01541 (CFK37_01480, CFK37_10200, CFK37_17660), as in step 2 of reaction sequence 61.
(5) 2-Dehydro-3-deoxy-6-phospho-D-gluconate <=> Pyruvate + D-Glyceraldehyde 3-phosphate. Reaction R05605 (CFK37_01485, CFK37_10205), as in step 3 of reaction sequence 61.

## Reaction sequence 66 (genes listed for only part of it)
(1) 3,4-Dihydroxyphenylacetate <=> 2-Hydroxy-5-carboxymethylmuconate semialdehyde. Reaction R03303. No gene is listed for this step.
(2) 2-Hydroxy-5-carboxymethylmuconate semialdehyde <=> 5-Carboxymethyl-2-hydroxymuconate. 2-Hydroxy-5-carboxymethylmuconate semialdehyde + NAD+ + H2O <=> 5-Carboxymethyl-2-hydroxymuconate + NADH + H+ (R04418, EC 1.2.1.60). Catalysed by 5-carboxymethyl-2-hydroxymuconic-semialdehyde dehydrogenase: hpaE (CFK37_10885).
(3) 5-Carboxymethyl-2-hydroxymuconate <=> 5-Carboxy-2-oxohept-3-enedioate (R04379, EC 5.3.3.10). Catalysed by 5-carboxymethyl-2-hydroxymuconate isomerase: CFK37_10945.
(4) 5-Carboxy-2-oxohept-3-enedioate <=> 2-Hydroxyhepta-2,4-dienedioate. 5-Carboxy-2-oxohept-3-enedioate <=> 2-Hydroxyhepta-2,4-dienedioate + CO2 (R04380, EC 4.1.1.68). Catalysed by 5-oxopent-3-ene-1,2,5-tricarboxylate decarboxylase / 2-hydroxyhepta-2,4-diene-1,7-dioate isomerase: CFK37_10935, CFK37_10940.
(5) 2-Hydroxyhepta-2,4-dienedioate <=> 2-Oxohept-3-enedioate. 2-Oxohept-3-enedioate <=> 2-Hydroxyhepta-2,4-dienedioate (R04134, EC 5.3.3.-). Catalysed by 5-oxopent-3-ene-1,2,5-tricarboxylate decarboxylase / 2-hydroxyhepta-2,4-diene-1,7-dioate isomerase: CFK37_10935, CFK37_10940.

## Reaction sequence 67 (genes listed for only part of it)
(1) AMP <=> IMP. Reaction R00181. No gene is listed for this step.
(2) IMP <=> Inosine. IMP + H2O <=> Inosine + Orthophosphate (R01126, EC 3.1.3.5). Catalysed by 5'-nucleotidase: CFK37_12070, CFK37_17580.
(3) From the substrate of step 1: AMP <=> Adenosine. AMP + H2O <=> Adenosine + Orthophosphate (R00183, EC 3.1.3.5). Catalysed by 5'-nucleotidase: CFK37_12070, CFK37_17580.
(4) Adenosine <=> Inosine. Adenosine + H2O <=> Inosine + Ammonia (R01560, EC 3.5.4.4). Catalysed by purine-nucleoside/S-methyl-5'-thioadenosine phosphorylase / adenosine deaminase: CFK37_16120.
(5) Inosine <=> Hypoxanthine. Inosine + Orthophosphate <=> Hypoxanthine + alpha-D-Ribose 1-phosphate (R01863, EC 2.4.2.1). Catalysed by purine-nucleoside phosphorylase: CFK37_14550; purine-nucleoside phosphorylase: deoD (CFK37_12300); purine-nucleoside/S-methyl-5'-thioadenosine phosphorylase / adenosine deaminase: CFK37_16120.
(6) Hypoxanthine <=> Xanthine. Reaction R01768 or R01769. No gene is listed for this step.
(7) Xanthine <=> Urate. Reaction R02103 or R02107. No gene is listed for this step.

## Reaction sequence 68 (genes listed for only part of it)
(1) L-Glutamate <=> 4-Aminobutanoate. Reaction R00261. No gene is listed for this step.
(2) 4-Aminobutanoate <=> Succinate semialdehyde. 4-Aminobutanoate + 2-Oxoglutarate <=> Succinate semialdehyde + L-Glutamate (R01648, EC 2.6.1.19). Catalysed by 4-aminobutyrate aminotransferase: CFK37_06780; 4-aminobutyrate aminotransferase / (S)-3-amino-2-methylpropionate transaminase / 5-aminovalerate transaminase: CFK37_11355.
(3) Succinate semialdehyde <=> Succinate. Succinate semialdehyde + NAD+ + H2O <=> Succinate + NADH + H+ (R00713, EC 1.2.1.16). Catalysed by succinate-semialdehyde dehydrogenase / glutarate-semialdehyde dehydrogenase: gabD (CFK37_02285), gabD (CFK37_11360). Alternatively: Succinate semialdehyde + NADP+ + H2O <=> Succinate + NADPH + H+ (R00714, EC 1.2.1.16, 1.2.1.79). Catalysed by succinate-semialdehyde dehydrogenase / glutarate-semialdehyde dehydrogenase: gabD.

## Reaction sequence 69 (genes listed for only part of it)
(1) Pimeloyl-[acyl-carrier protein] <=> 8-Amino-7-oxononanoate. Reaction R10124. No gene is listed for this step.
(2) New starting compound: Pimeloyl-CoA <=> 8-Amino-7-oxononanoate. Reaction R03210. No gene is listed for this step.
(3) 8-Amino-7-oxononanoate <=> 7,8-Diaminononanoate. Reaction R03231. No gene is listed for this step.
* Alternative to step 3: 8-Amino-7-oxononanoate <=> 7,8-Diaminononanoate. L-Lysine + 8-Amino-7-oxononanoate <=> L-2-Aminoadipate 6-semialdehyde + 7,8-Diaminononanoate (R10699, EC 2.6.1.105). Catalysed by lysine---8-amino-7-oxononanoate aminotransferase: CFK37_17920.
(4) 7,8-Diaminononanoate <=> Dethiobiotin. ATP + 7,8-Diaminononanoate + CO2 <=> ADP + Orthophosphate + Dethiobiotin (R03182, EC 6.3.3.3). Catalysed by dethiobiotin synthetase: CFK37_17925.
(5) Dethiobiotin <=> Biotin. Dethiobiotin + Sulfur donor + 2 S-Adenosyl-L-methionine + 2 e- + 2 H+ <=> Biotin + 2 L-Methionine + 2 5'-Deoxyadenosine (R01078, EC 2.8.1.6). Catalysed by biotin synthase: CFK37_04245.

## Reaction sequence 70 (genes listed for only part of it)
(1) Pyruvate <=> (R)-2-Methylmalate. Reaction R07399. No gene is listed for this step.
(2) (R)-2-Methylmalate <=> 2-Methylmaleate. (R)-2-Methylmalate <=> 2-Methylmaleate + H2O (R03896, EC 4.2.1.35). Catalysed by 3-isopropylmalate/(R)-2-methylmalate dehydratase large subunit: leuC; 3-isopropylmalate/(R)-2-methylmalate dehydratase small subunit: leuD.
(3) 2-Methylmaleate <=> D-erythro-3-Methylmalate. 2-Methylmaleate + H2O <=> D-erythro-3-Methylmalate (R03898, EC 4.2.1.35). Catalysed by 3-isopropylmalate/(R)-2-methylmalate dehydratase large subunit: leuC; 3-isopropylmalate/(R)-2-methylmalate dehydratase small subunit: leuD.
(4) D-erythro-3-Methylmalate <=> 2-Oxobutanoate. 2-Oxobutanoate + CO2 + NADH + H+ <=> D-erythro-3-Methylmalate + NAD+ (R00994, EC 1.1.1.85). Catalysed by 3-isopropylmalate dehydrogenase: leuB.

## Reaction sequence 71 (genes listed for only part of it)
(1) D-Glucose 1-phosphate <=> dTDP-glucose. dTTP + D-Glucose 1-phosphate <=> Diphosphate + dTDP-glucose (R02328, EC 2.7.7.24). Catalysed by glucose-1-phosphate thymidylyltransferase: rfbA (CFK37_10735).
(2) dTDP-glucose <=> dTDP-4-oxo-6-deoxy-D-glucose. dTDP-glucose <=> dTDP-4-oxo-6-deoxy-D-glucose + H2O (R06513, EC 4.2.1.46). Catalysed by dTDP-glucose 4,6-dehydratase: rfbB (CFK37_10730).
(3) dTDP-4-oxo-6-deoxy-D-glucose <=> dTDP-4-dehydro-beta-L-rhamnose. Reaction R06514. No gene is listed for this step.

The pathway described above: Metabolic pathways - Virgibacillus phasianinus
KEGG pathway vil01100
